One subsystem of C_difficile_630 (cumbof/muODE), a genome-scale metabolic model of an organism or community that the file does not name: 3 reactions and 1 gene.

1. S-Adenosyl-L-methionine:uroporphyrin-III C-methyltransferase, EC 2.1.1.107
   2 S-Adenosyl-L-methionine + UroporphyrinogenIII ⇌ H+ + 2 S-Adenosyl-homocysteine + Precorrin 2  (cytosol)
   Genes: NC_009089_1_3546

2. S-adenosyl-L-methionine:uroporphyrinogen-III C-methyltransferase, EC 2.1.1.107
   S-Adenosyl-L-methionine + UroporphyrinogenIII ⇌ H+ + S-Adenosyl-homocysteine + Precorrin 1  (cytosol)
   Genes: NC_009089_1_3546

3. S-adenosyl-L-methionine:precorrin-1 C-methyltransferase, EC 2.1.1.107
   S-Adenosyl-L-methionine + Precorrin 1 ⇌ S-Adenosyl-homocysteine + Precorrin 2  (cytosol)
   Genes: NC_009089_1_3546

Subsystem: factor 430 biosynthesis